XR_RA (itsamit/BovineGut): Benzoate degradation
Organism: an organism or community that the file does not name
3 reactions and 2 genes.
The model file names no subsystems; reactions are grouped by the subsystem or pathway that their identifiers have in BiGG, VMH, KEGG or MetaCyc, so a group may be only a fragment of its pathway.

- 4-Carboxymuconolactone + H+ -> 3-oxoadipate-enol-lactone + CO2 in the c0ra. 4-Carboxymuconolactone carboxy-lyase (EC 4.1.1.44), encoded by fig|6666666.1104744.peg.520.
- 4-Carboxy-2-hydroxymuconate semialdehyde + H2O <-> 4-Methylene-2-oxoglutarate + Formate + H+ in the c0pr. rxn11610 (EC 3.7.1.-), encoded by fig|6666666.670881.peg.1149.
- 6-Ketoxycyclohex-1-ene-1-carboxyl-CoA + 2 H2O <-> 3-Hydroxypimelyl-CoA + H+ in the c0pr. rxn03873 (EC 3.7.1.-, 3.7.1.21), encoded by fig|6666666.670881.peg.1149.